AGORA2 Escherichia coli P0299438 8: Pentose phosphate pathway
Organism: Escherichia coli P0299438 8
26 reactions and 20 genes.

reaction | equation | compartment | EC | gene rule | PMID
5-dehydro-D-gluconate reductase | 5-Dehydro-D-gluconate + H+ + NADPH <-> D-gluconate + NADP+ | cytosol | 1.1.1.69 | - | -
gluconokinase | ATP + D-gluconate -> 6-Phospho-D-gluconate + ADP + H+ | cytosol | 2.7.1.12 | ECP02994388_RS20485 | -
6-phosphogluconate dehydratase | 6-Phospho-D-gluconate -> 2-Dehydro-3-deoxy-D-gluconate 6-phosphate + H2O | cytosol | 4.2.1.12 | 1116043.3.2240_2.peg | -
2-dehydro-3-deoxy-phosphogluconate aldolase | 2-Dehydro-3-deoxy-D-gluconate 6-phosphate -> Glyceraldehyde 3-phosphate + Pyruvate | cytosol | 4.1.2.14 | - | -
2-Deoxy-D-ribose-5-phosphate acetaldehyde-lyase | 2-deoxy-D-ribose 5-phosphate(2-) <-> Acetaldehyde + Glyceraldehyde 3-phosphate | cytosol | 4.1.2.4 | ECP02994388_RS25920 | -
Transaldolase | Glyceraldehyde 3-phosphate + Sedoheptulose 7-phosphate <-> D-Erythrose 4-phosphate + D-Fructose 6-phosphate | cytosol | 2.2.1.2 | 1116043.3.212_41.peg or 1116043.3.2892_41.peg | -
Sedoheptulose 1,7-bisphosphate D-glyceraldehyde-3-phosphate-lyase | Sedoheptulose 1,7-bisphosphate <-> Dihydroxyacetone phosphate + D-Erythrose 4-phosphate | cytosol | 4.1.2.13 | ECP02994388_RS17290 or ECP02994388_RS13170 | -
Transketolase | D-Erythrose 4-phosphate + D-xylulose 5-phosphate(2-) <-> D-Fructose 6-phosphate + Glyceraldehyde 3-phosphate | cytosol | 2.2.1.1 | 1116043.3.2893_42.peg or 1116043.3.3379_42.peg | -
Transketolase | alpha-D-Ribose 5-phosphate + D-xylulose 5-phosphate(2-) <-> Glyceraldehyde 3-phosphate + Sedoheptulose 7-phosphate | cytosol | 2.2.1.1 | 1116043.3.2893_42.peg or 1116043.3.3379_42.peg | -
ATPSedoheptulose 7-phosphate 1-phosphotransferase | ATP + Sedoheptulose 7-phosphate -> ADP + H+ + Sedoheptulose 1,7-bisphosphate | cytosol | 2.7.1.11 | ECP02994388_RS23580 | -
Phosphogluconate Dehydrogenase | 6-Phospho-D-gluconate + NADP+ -> CO2 + NADPH + D-ribulose 5-phosphate(2-) | cytosol | 1.1.1.351, 1.1.1.44 | 1116043.3.2443_18.peg | -
Ribulose 5-Phosphate 3-Epimerase | D-ribulose 5-phosphate(2-) <-> D-xylulose 5-phosphate(2-) | cytosol | 5.1.3.1 | ECP02994388_RS20210 | -
Ribose-5-Phosphate Isomerase | alpha-D-Ribose 5-phosphate <-> D-ribulose 5-phosphate(2-) | cytosol | 5.3.1.6 | - | -
Deoxyribokinase | ATP + 2-deoxy-D-ribose -> 2-deoxy-D-ribose 5-phosphate(2-) + ADP + H+ | cytosol | 2.7.1.15 | ECP02994388_RS09250 or ECP02994388_RS22520 | -
2-Deoxy-D-Ribose 1-Phosphate 1, 5-Phosphomutase Ec:5.4.2.7 | 2-Deoxy-D-ribose 1-phosphate <-> 2-deoxy-D-ribose 5-phosphate(2-) | cytosol | 5.4.2.7 | ECP02994388_RS25930 | -
beta-D-Glucose-6-phosphateNADP+ 1-oxoreductase | beta-D-glucose 6-phosphate + NADP+ <-> 6-phospho-D-glucono-1,5-lactone + H+ + NADPH | cytosol | 1.1.1.49 | 1116043.3.2241_46.peg | -
6-Phosphogluconolactonase | 6-phospho-D-glucono-1,5-lactone + H2O -> 6-Phospho-D-gluconate + H+ | cytosol | 3.1.1.31 | 1116043.3.973_32.peg | -
glucose 6-phosphate dehydrogenase | D-Glucose 6-phosphate + NADP+ -> 6-phospho-D-glucono-1,5-lactone + H+ + NADPH | cytosol | - | 1116043.3.2241_46.peg | -
Glucose dehydrogenase (ubiquinone-8 as acceptor), periplasmatic | D-glucose [periplasm] + H2O [periplasm] + Ubiquinone-8 [cytosol] -> D-gluconate [periplasm] + H+ [periplasm] + Ubiquinol-8 [cytosol] | several | - | - | -
L-idonate 5-dehydrogenase | 5-Dehydro-D-gluconate + H+ + NADH <-> L-Idonate + NAD+ | cytosol | 1.1.1.264 | - | -
Phosphopentomutase | alpha-D-Ribose 1-phosphate <-> alpha-D-Ribose 5-phosphate | cytosol | 5.4.2.-, 5.4.2.2, 5.4.2.7 | ECP02994388_RS25930 | -
Phosphoribosylpyrophosphate Synthetase | ATP + alpha-D-Ribose 5-phosphate <-> AMP + H+ + 5-Phospho-alpha-D-ribose 1-diphosphate | cytosol | 2.7.6.1 | ECP02994388_RS07975 | -
Ribokinase | ATP + D-ribose -> ADP + H+ + alpha-D-Ribose 5-phosphate | cytosol | 2.7.1.15 | ECP02994388_RS09250 or ECP02994388_RS22520 | -
D-Ribulokinase | ATP + D-ribulose -> ADP + H+ + D-ribulose 5-phosphate(2-) | cytosol | 2.7.1.47 | ECP02994388_RS01495 | -
L-ribulokinase (L-ribulose) | ATP + L-Ribulose -> ADP + H+ + L-Ribulose 5-phosphate | cytosol | 2.7.1.16 | ECP02994388_RS01495 | -
Xylulokinase | ATP + D-xylulose -> ADP + H+ + D-xylulose 5-phosphate(2-) | cytosol | 2.7.1.17 | ECP02994388_RS21385 | -

Genes: ECP02994388_RS09250, ECP02994388_RS22520, ECP02994388_RS25920, 1116043.3.2240_2.peg, ECP02994388_RS17290, ECP02994388_RS13170, 1116043.3.2241_46.peg, 1116043.3.2443_18.peg, ECP02994388_RS20485, ECP02994388_RS23580, 1116043.3.973_32.peg, ECP02994388_RS25930, ECP02994388_RS07975, ECP02994388_RS01495, ECP02994388_RS20210, 1116043.3.212_41.peg, 1116043.3.2892_41.peg, 1116043.3.2893_42.peg, 1116043.3.3379_42.peg, ECP02994388_RS21385